Pyrimidine metabolism - Bacillus subtilis subsp. subtilis OH 131.1
KEGG pathway bsus00240
Organism: Bacillus subtilis subsp. subtilis OH 131.1 (Prokaryotes > Bacteria > Bacilli > Bacillus)
Derived from the reference map by orthology, which does not show that the pathway is active here.
Class: Metabolism > Nucleotide metabolism

[Pyrimidine deoxyribonucleotide biosynthesis, UDP => dTTP (module M00938, complete in this genome)]
(1) UDP => dUDP. dUDP + Thioredoxin disulfide + H2O <=> Thioredoxin + UDP (R02018, EC 1.17.4.1). Catalysed by ribonucleoside-diphosphate reductase alpha chain: Q433_09880; ribonucleoside-diphosphate reductase beta chain: Q433_09885.
(2) dUDP <=> dUTP. ATP + dUDP <=> ADP + dUTP (R02331, EC 2.7.4.6). Catalysed by nucleoside-diphosphate kinase: Q433_12385.
(3) dUTP => dUMP. dUTP + H2O <=> dUMP + Diphosphate (R02100, EC 3.6.1.23). Catalysed by dUTP diphosphatase: Q433_10410.
(4) dUMP => dTMP. dUMP + 5,10-Methylenetetrahydrofolate <=> Dihydrofolate + dTMP (R02101, EC 2.1.1.45). Catalysed by thymidylate synthase: Q433_10435, Q433_11875.
(5) dTMP => dTDP. ATP + dTMP <=> ADP + dTDP (R02094, EC 2.7.4.9). Catalysed by dTMP kinase: Q433_00205.
(6) dTDP <=> dTTP. ATP + dTDP <=> ADP + dTTP (R02093, EC 2.7.4.6). Catalysed by nucleoside-diphosphate kinase: Q433_12385.

[Pyrimidine ribonucleotide biosynthesis, UMP => UDP/UTP,CDP/CTP (module M00052, complete in this genome)]
(1) UMP <=> UDP. ATP + UMP <=> ADP + UDP (R00158, EC 2.7.4.22). Catalysed by uridylate kinase: pyrH (Q433_09415).
(2) UDP <=> UTP. ATP + UDP <=> ADP + UTP (R00156, EC 2.7.4.6). Catalysed by nucleoside-diphosphate kinase: Q433_12385.
(3) UTP => CTP. ATP + UTP + Ammonia <=> ADP + Orthophosphate + CTP (R00571, EC 6.3.4.2). Catalysed by CTP synthase: Q433_20425. Alternatively: ATP + UTP + L-Glutamine + H2O <=> ADP + Orthophosphate + CTP + L-Glutamate (R00573, EC 6.3.4.2). Catalysed by CTP synthase: Q433_20425.
(4) CTP <=> CDP. ATP + CDP <=> ADP + CTP (R00570, EC 2.7.4.6). Catalysed by nucleoside-diphosphate kinase: Q433_12385.

[Deoxyribonucleotide biosynthesis, ADP/GDP/CDP/UDP => dATP/dGTP/dCTP/dUTP (module M00053, complete in this genome)]
(1) ADP => dADP. dADP + Thioredoxin disulfide + H2O <=> Thioredoxin + ADP (R02017, EC 1.17.4.1). Catalysed by ribonucleoside-diphosphate reductase alpha chain: Q433_09880; ribonucleoside-diphosphate reductase beta chain: Q433_09885.
(2) dADP => dATP. ATP + dADP <=> ADP + dATP (R01137, EC 2.7.4.6). Catalysed by nucleoside-diphosphate kinase: Q433_12385.
(3) New starting compound: GDP => dGDP. dGDP + Thioredoxin disulfide + H2O <=> GDP + Thioredoxin (R02019, EC 1.17.4.1). Catalysed by ribonucleoside-diphosphate reductase alpha chain: Q433_09880; ribonucleoside-diphosphate reductase beta chain: Q433_09885.
(4) dGDP => dGTP. ATP + dGDP <=> ADP + dGTP (R01857, EC 2.7.4.6). Catalysed by nucleoside-diphosphate kinase: Q433_12385.
(5) New starting compound: CDP => dCDP. dCDP + Thioredoxin disulfide + H2O <=> Thioredoxin + CDP (R02024, EC 1.17.4.1). Catalysed by ribonucleoside-diphosphate reductase alpha chain: Q433_09880; ribonucleoside-diphosphate reductase beta chain: Q433_09885.
(6) dCDP <=> dCTP. ATP + dCDP <=> ADP + dCTP (R02326, EC 2.7.4.6). Catalysed by nucleoside-diphosphate kinase: Q433_12385.
(7) New starting compound: UDP => dUDP. Reaction R02018 (Q433_09880, Q433_09885), as in step 1 of module M00938.
(8) dUDP <=> dUTP. Reaction R02331 (Q433_12385), as in step 2 of module M00938.

[De novo pyrimidine biosynthesis, glutamine (+ PRPP) => UMP (module M00051, partly present)]
(1) L-Glutamine => Carbamoyl phosphate. 2 ATP + L-Glutamine + HCO3- + H2O <=> 2 ADP + Orthophosphate + L-Glutamate + Carbamoyl phosphate (R00575, EC 6.3.5.5). Catalysed by carbamoyl-phosphate synthase large subunit: Q433_06350, Q433_08905; carbamoyl-phosphate synthase small subunit: Q433_06345, Q433_08900.
(2) Carbamoyl phosphate => N-Carbamoyl-L-aspartate. Carbamoyl phosphate + L-Aspartate <=> Orthophosphate + N-Carbamoyl-L-aspartate (R01397, EC 2.1.3.2). Catalysed by aspartate carbamoyltransferase catalytic subunit: Q433_08890.
(3) N-Carbamoyl-L-aspartate <=> (S)-Dihydroorotate. (S)-Dihydroorotate + H2O <=> N-Carbamoyl-L-aspartate (R01993, EC 3.5.2.3). Catalysed by dihydroorotase: Q433_08895.
(4) (S)-Dihydroorotate <=> Orotate. (S)-Dihydroorotate + NAD+ <=> Orotate + H+ + NADH (R01869, EC 1.3.1.14). Catalysed by dihydroorotate dehydrogenase electron transfer subunit: Q433_08910; dihydroorotate dehydrogenase (NAD+) catalytic subunit: Q433_08915.
(5) Orotate + 5-Phospho-alpha-D-ribose 1-diphosphate <=> Orotidine 5'-phosphate. Orotidine 5'-phosphate + Diphosphate <=> Orotate + 5-Phospho-alpha-D-ribose 1-diphosphate (R01870, EC 2.4.2.10). Catalysed by orotate phosphoribosyltransferase: Q433_08925.
(6) Orotidine 5'-phosphate => UMP. Orotidine 5'-phosphate <=> UMP + CO2 (R00965, EC 4.1.1.23). Catalysed by orotidine-5'-phosphate decarboxylase: Q433_08920.

[Further reactions]
- Uracil => UMP. UMP + Diphosphate <=> Uracil + 5-Phospho-alpha-D-ribose 1-diphosphate (R00966, EC 2.4.2.9). Catalysed by uracil phosphoribosyltransferase: upp (Q433_20280); pyrimidine operon attenuation protein / uracil phosphoribosyltransferase: Q433_08880.
- UMP => Uridine. UMP + H2O <=> Uridine + Orthophosphate (R00963, EC 3.1.3.5). Catalysed by 2',3'-cyclic-nucleotide 2'-phosphodiesterase / 3'-nucleotidase / 5'-nucleotidase: cpdB (Q433_04410).
- Uridine => UMP. ATP + Uridine <=> ADP + UMP (R00964, EC 2.7.1.48). Catalysed by uridine kinase: Q433_14720.
- Uridine => UMP. UTP + Uridine <=> UDP + UMP (R00967). Catalysed by uridine kinase: Q433_14720.
- Uridine => UMP. GTP + Uridine <=> GDP + UMP (R00968, EC 2.7.1.48). Catalysed by uridine kinase: Q433_14720.
- Uridine => UMP. ITP + Uridine <=> IDP + UMP (R00970). Catalysed by uridine kinase: Q433_14720.
- Uridine <=> Uracil. Uridine + Orthophosphate <=> Uracil + alpha-D-Ribose 1-phosphate (R01876, EC 2.4.2.2). Catalysed by pyrimidine-nucleoside phosphorylase: deoA (Q433_21755).
- Uridine => UMP. dGTP + Uridine <=> dGDP + UMP (R01880). Catalysed by uridine kinase: Q433_14720.
- Uridine => UMP. dTTP + Uridine <=> dTDP + UMP (R02097). Catalysed by uridine kinase: Q433_14720.
- Uridine => UMP. dCTP + Uridine <=> dCDP + UMP (R02327). Catalysed by uridine kinase: Q433_14720.
- Uridine => UMP. dUTP + Uridine <=> dUDP + UMP (R02332). Catalysed by uridine kinase: Q433_14720.
- dUMP => dUDP. ATP + dUMP <=> ADP + dUDP (R02098, EC 2.7.4.9). Catalysed by dTMP kinase: Q433_00205.
- dUMP => Deoxyuridine. dUMP + H2O <=> Deoxyuridine + Orthophosphate (R02102, EC 3.1.3.5). Catalysed by 2',3'-cyclic-nucleotide 2'-phosphodiesterase / 3'-nucleotidase / 5'-nucleotidase: cpdB.
- Deoxyuridine => dUMP. ATP + Deoxyuridine <=> ADP + dUMP (R02099, EC 2.7.1.21). Catalysed by thymidine kinase: Q433_20370.
- Deoxyuridine <=> Uracil. Deoxyuridine + Orthophosphate <=> Uracil + 2-Deoxy-D-ribose 1-phosphate (R02484, EC 2.4.2.2). Catalysed by pyrimidine-nucleoside phosphorylase: deoA.
- dTMP => Thymidine. dTMP + H2O <=> Thymidine + Orthophosphate (R01569, EC 3.1.3.5). Catalysed by 2',3'-cyclic-nucleotide 2'-phosphodiesterase / 3'-nucleotidase / 5'-nucleotidase: cpdB.
- Thymidine => dTMP. ATP + Thymidine <=> ADP + dTMP (R01567, EC 2.7.1.21). Catalysed by thymidine kinase: Q433_20370.
- Thymidine <=> Thymine + 2-Deoxy-D-ribose 1-phosphate. Thymidine + Orthophosphate <=> Thymine + 2-Deoxy-D-ribose 1-phosphate (R01570, EC 2.4.2.2). Catalysed by pyrimidine-nucleoside phosphorylase: deoA.
- dTTP => dTMP. dTTP + H2O <=> dTMP + Diphosphate (R11323, EC 3.6.1.-). Catalysed by nucleoside triphosphate pyrophosphatase: Q433_15130.
- UTP => UMP. UTP + H2O <=> UMP + Diphosphate (R00662, EC 3.6.1.-). Catalysed by nucleoside triphosphate pyrophosphatase: Q433_15130.
- CTP => CMP. CTP + H2O <=> CMP + Diphosphate (R00515, EC 3.6.1.-). Catalysed by nucleoside triphosphate pyrophosphatase: Q433_15130.
- Cytosine <=> Cytidine. Cytidine + Orthophosphate <=> Cytosine + alpha-D-Ribose 1-phosphate (R02296, EC 2.4.2.2). Catalysed by pyrimidine-nucleoside phosphorylase: deoA.
- Cytidine => CMP. ATP + Cytidine <=> ADP + CMP (R00513, EC 2.7.1.48). Catalysed by uridine kinase: Q433_14720.
- CMP => Cytidine. CMP + H2O <=> Cytidine + Orthophosphate (R00511, EC 3.1.3.5). Catalysed by 2',3'-cyclic-nucleotide 2'-phosphodiesterase / 3'-nucleotidase / 5'-nucleotidase: cpdB.
- Cytidine => CMP. UTP + Cytidine <=> UDP + CMP (R00516). Catalysed by uridine kinase: Q433_14720.
- CMP <=> CDP. ATP + CMP <=> ADP + CDP (R00512, EC 2.7.4.25). Catalysed by CMP/dCMP kinase: Q433_12480.
- dCMP => dUMP. dCMP + H2O <=> dUMP + Ammonia (R01663, EC 3.5.4.12). Catalysed by dCMP deaminase: Q433_13995.
- dCMP => Deoxycytidine. dCMP + H2O <=> Deoxycytidine + Orthophosphate (R01664, EC 3.1.3.5). Catalysed by 2',3'-cyclic-nucleotide 2'-phosphodiesterase / 3'-nucleotidase / 5'-nucleotidase: cpdB.
- Deoxycytidine => dCMP. ATP + Deoxycytidine <=> ADP + dCMP (R01666, EC 2.7.1.74). Catalysed by deoxyadenosine/deoxycytidine kinase: Q433_00105.
- dCMP <=> dCDP. ATP + dCMP <=> ADP + dCDP (R01665, EC 2.7.4.25). Catalysed by CMP/dCMP kinase: Q433_12480.
- 2'-Deoxy-5-hydroxymethylcytidine-5'-diphosphate => 2'-Deoxy-5-hydroxymethylcytidine-5'-triphosphate. 2'-Deoxy-5-hydroxymethylcytidine-5'-diphosphate + ATP <=> 2'-Deoxy-5-hydroxymethylcytidine-5'-triphosphate + ADP (R00139, EC 2.7.4.6). Catalysed by nucleoside-diphosphate kinase: Q433_12385.
- Deoxycytidine => Deoxyuridine. Deoxycytidine + H2O <=> Deoxyuridine + Ammonia (R02485, EC 3.5.4.5). Catalysed by cytidine deaminase: Q433_13835.
- Cytidine => CMP. GTP + Cytidine <=> GDP + CMP (R00517, EC 2.7.1.48). Catalysed by uridine kinase: Q433_14720.
- Cytidine => CMP. dATP + Cytidine <=> dADP + CMP (R01548). Catalysed by uridine kinase: Q433_14720.
- Cytidine => Uridine. Cytidine + H2O <=> Uridine + Ammonia (R01878, EC 3.5.4.5). Catalysed by cytidine deaminase: Q433_13835.
- Cytidine => CMP. dGTP + Cytidine <=> dGDP + CMP (R02091). Catalysed by uridine kinase: Q433_14720.
- Cytidine => CMP. dCTP + Cytidine <=> dCDP + CMP (R02371). Catalysed by uridine kinase: Q433_14720.
- Cytidine => CMP. dUTP + Cytidine <=> dUDP + CMP (R02372). Catalysed by uridine kinase: Q433_14720.
- 2',3'-Cyclic UMP => 3'-UMP. 2',3'-Cyclic UMP + H2O <=> 3'-UMP (R03538, EC 3.1.4.16). Catalysed by 2',3'-cyclic-nucleotide 2'-phosphodiesterase / 3'-nucleotidase / 5'-nucleotidase: cpdB; 2',3'-cyclic-nucleotide 2'-phosphodiesterase: Q433_09645.
- 3'-UMP => Uridine. 3'-UMP + H2O <=> Uridine + Orthophosphate (R01877, EC 3.1.3.6). Catalysed by 2',3'-cyclic-nucleotide 2'-phosphodiesterase / 3'-nucleotidase / 5'-nucleotidase: cpdB.
- 2',3'-Cyclic CMP => 3'-CMP. 2',3'-Cyclic CMP + H2O <=> 3'-CMP (R03929, EC 3.1.4.16). Catalysed by 2',3'-cyclic-nucleotide 2'-phosphodiesterase / 3'-nucleotidase / 5'-nucleotidase: cpdB; 2',3'-cyclic-nucleotide 2'-phosphodiesterase: Q433_09645.
- 3'-CMP => Cytidine. 3'-CMP + H2O <=> Cytidine + Orthophosphate (R02370, EC 3.1.3.6). Catalysed by 2',3'-cyclic-nucleotide 2'-phosphodiesterase / 3'-nucleotidase / 5'-nucleotidase: cpdB.

[Other genes on the map]
- Q433_17710: 5'-nucleotidase

[Modules complete in this genome]
- Pyrimidine ribonucleotide biosynthesis, UMP => UDP/UTP,CDP/CTP (M00052)
- Deoxyribonucleotide biosynthesis, ADP/GDP/CDP/UDP => dATP/dGTP/dCTP/dUTP (M00053)
- Pyrimidine deoxyribonucleotide biosynthesis, UDP => dTTP (M00938)
